A KEGG organism pathway
Organism: Ketogulonicigenium vulgare WSH-001 (Prokaryotes > Bacteria > Alphaproteobacteria > Ketogulonicigenium)
The steps and any description are KEGG's general ones. This genome's genes are matched to them by orthology.

Reaction sequence 1
(1) 3-Phospho-D-glycerate <=> 3-Phosphonooxypyruvate. 3-Phospho-D-glycerate + NAD+ <=> 3-Phosphonooxypyruvate + NADH + H+ (R01513, EC 1.1.1.95). Catalysed by D-3-phosphoglycerate dehydrogenase / 2-oxoglutarate reductase: serA (KVU_2358), serA (KVU_PA0138).
(2) 3-Phosphonooxypyruvate <=> O-Phospho-L-serine. O-Phospho-L-serine + 2-Oxoglutarate <=> 3-Phosphonooxypyruvate + L-Glutamate (R04173, EC 2.6.1.52). Catalysed by phosphoserine aminotransferase: serC (KVU_2357).
(3) O-Phospho-L-serine => L-Serine. O-Phospho-L-serine + H2O <=> L-Serine + Orthophosphate (R00582, EC 3.1.3.3). Catalysed by phosphoserine phosphatase: serB (KVU_2349).

Reaction sequence 2
(1) Glycine + Lipoylprotein <=> [Protein]-S8-aminomethyldihydrolipoyllysine + CO2 (R03425, EC 1.4.4.2). Catalysed by glycine cleavage system P protein (glycine dehydrogenase): gcvP (KVU_1099).
(2) [Protein]-S8-aminomethyldihydrolipoyllysine + Tetrahydrofolate <=> Dihydrolipoylprotein + 5,10-Methylenetetrahydrofolate + Ammonia (R04125, EC 2.1.2.10). Catalysed by glycine cleavage system T protein (aminomethyltransferase): gcvT (KVU_1097).
(3) Dihydrolipoylprotein => Lipoylprotein. Dihydrolipoylprotein + NAD+ <=> Lipoylprotein + NADH + H+ (R03815, EC 1.8.1.4). Catalysed by dihydrolipoyl dehydrogenase: KVU_1453, lpdA (KVU_2452).
(4) From the substrate of step 2: Glycine + Tetrahydrofolate => Ammonia + 5,10-Methylenetetrahydrofolate. Glycine + Tetrahydrofolate + NAD+ <=> 5,10-Methylenetetrahydrofolate + Ammonia + CO2 + NADH + H+ (R01221, EC 1.4.1.27). Catalysed by glycine cleavage system P protein (glycine dehydrogenase): gcvP; dihydrolipoyl dehydrogenase: KVU_1453, lpdA; glycine cleavage system T protein (aminomethyltransferase): gcvT; glycine cleavage system H protein: gcvH (KVU_1098).

Reaction sequence 3 (genes listed for only part of it)
(1) L-Aspartate => 4-Phospho-L-aspartate. ATP + L-Aspartate <=> ADP + 4-Phospho-L-aspartate (R00480, EC 2.7.2.4). Catalysed by aspartate kinase: KVU_2518.
(2) 4-Phospho-L-aspartate => L-Aspartate 4-semialdehyde. L-Aspartate 4-semialdehyde + Orthophosphate + NADP+ <=> 4-Phospho-L-aspartate + NADPH + H+ (R02291, EC 1.2.1.11). Catalysed by aspartate-semialdehyde dehydrogenase: asd (KVU_0030).
(3) L-Aspartate 4-semialdehyde <=> L-Homoserine. L-Homoserine + NAD+ <=> L-Aspartate 4-semialdehyde + NADH + H+ (R01773, EC 1.1.1.3). Catalysed by homoserine dehydrogenase: KVU_1984. Alternatively: L-Homoserine + NADP+ <=> L-Aspartate 4-semialdehyde + NADPH + H+ (R01775, EC 1.1.1.3). Catalysed by homoserine dehydrogenase: KVU_1984.
(4) L-Homoserine => O-Phospho-L-homoserine. Reaction R01771. No gene is listed for this step.
(5) O-Phospho-L-homoserine => L-Threonine. O-Phospho-L-homoserine + H2O <=> L-Threonine + Orthophosphate (R01466, EC 4.2.3.1). Catalysed by threonine synthase: thrC (KVU_0313).

Further reactions
* L-Serine => Pyruvate. L-Serine <=> Pyruvate + Ammonia (R00220, EC 4.3.1.19). Catalysed by threonine dehydratase: ilvA (KVU_2235), tdcB (KVU_2443).
* Aminoacetone => Methylglyoxal. Aminoacetone + H2O + Oxygen <=> Methylglyoxal + Ammonia + Hydrogen peroxide (R02529, EC 1.4.3.4). Catalysed by monoamine oxidase: KVU_PA0126.
* Glycine <=> Glyoxylate. Glycine + 2-Oxoglutarate <=> Glyoxylate + L-Glutamate (R00372, EC 2.6.1.44). Catalysed by alanine-glyoxylate transaminase / serine-glyoxylate transaminase / serine-pyruvate transaminase: KVU_1756.
* Glycine => 5-Aminolevulinate. Succinyl-CoA + Glycine <=> 5-Aminolevulinate + CoA + CO2 (R00830, EC 2.3.1.37). Catalysed by 5-aminolevulinate synthase: hemA (KVU_0696).
* L-Threonine => 2-Oxobutanoate. L-Threonine <=> 2-Oxobutanoate + Ammonia (R00996, EC 4.3.1.19). Catalysed by threonine dehydratase: ilvA, tdcB.
* L-Serine <=> Hydroxypyruvate. L-Serine + Pyruvate <=> Hydroxypyruvate + L-Alanine (R00585, EC 2.6.1.51). Catalysed by alanine-glyoxylate transaminase / serine-glyoxylate transaminase / serine-pyruvate transaminase: KVU_1756.
* L-Serine <=> Glycine. L-Serine + Glyoxylate <=> Hydroxypyruvate + Glycine (R00588, EC 2.6.1.45). Catalysed by alanine-glyoxylate transaminase / serine-glyoxylate transaminase / serine-pyruvate transaminase: KVU_1756.
* L-Serine => L-Tryptophan. L-Serine + Indoleglycerol phosphate <=> L-Tryptophan + D-Glyceraldehyde 3-phosphate + H2O (R02722, EC 4.2.1.20). Catalysed by tryptophan synthase alpha chain: trpA (KVU_0274); tryptophan synthase beta chain: trpB (KVU_0270).
* D-Glycerate => 2-Phospho-D-glycerate. D-Glycerate + ATP <=> 2-Phospho-D-glycerate + ADP (R08572, EC 2.7.1.165). Catalysed by glycerate 2-kinase: KVU_1085.
* 2-Phospho-D-glycerate <=> 3-Phospho-D-glycerate (R01518, EC 5.4.2.12). Catalysed by 2,3-bisphosphoglycerate-independent phosphoglycerate mutase: gpmI (KVU_2126).

The pathway described above: Glycine, serine and threonine metabolism - Ketogulonicigenium vulgare WSH-001
KEGG pathway kvl00260
Class: Metabolism > Amino acid metabolism

Modules complete in this genome
* Serine biosynthesis, glycerate-3P => serine (M00020)
* Glycine cleavage system (M00621)
